Pathway: Nucleotide excision repair - Cardinium endosymbiont of Sogatella furcifera
KEGG pathway cec03420
Organism: Cardinium endosymbiont of Sogatella furcifera (Prokaryotes > Bacteria > Bacteroidota > Cardinium)
Projected from a reference pathway through KEGG orthologs, so not all of it need apply to this organism.
Class: Genetic Information Processing > Replication and repair

[Genes]
CE557_108: transcription-repair coupling factor [K03723; EC 5.6.2.4]
CE557_569: excinuclease ABC subunit A [K03701]
CE557_367: excinuclease ABC subunit A [K03701]
CE557_198: UvrABC system protein B [K03702]
CE557_400: excinuclease ABC subunit C [K03703]
CE557_617: ATP-dependent DNA helicase pcrA [K03657; EC 5.6.2.4]
CE557_565: DNA polymerase I [K02335; EC 2.7.7.7]
CE557_759: NAD-dependent [K01972; EC 6.5.1.2]
